Tyrosine metabolism in Streptococcus agalactiae MRI Z1 218
Subsystem of AGORA2 Streptococcus agalactiae MRI Z1 218, a genome-scale metabolic model of Streptococcus agalactiae MRI Z1 218, version 2.01. It holds 4 reactions and 10 genes.

1. 3, 4-Dihydroxyphenylethyleneglycol:NAD+ Oxidoreductase, EC 1.1.1.1
   3,4-Dihydroxymandelaldehyde + proton + Nicotinamide adenine dinucleotide - reduced ⇌ 3,4-Dihydroxyphenylethyleneglycol + Nicotinamide adenine dinucleotide  (cytosol)
   Genes: QOR44_RS07990 or SAG0166_RS0110400 or SAG0166_RS0110405
   Rhea 31150; KEGG R04880; MetaNetX MNXR94833

2. 3-Maleylpyruvate cis-trans-isomerase
   Maleylpyruvate ⇌ 3-Fumarylpyruvate  (cytosol)
   Genes: WP_017649760.1

3. ATP:[protein]-L-tyrosine O-phosphotransferase (receptor-type)
   ATP + proton + Protein tyrosine ⇌ Protein Tyrosine Phosphate + ADP  (cytosol)
   Genes: WP_000162286.1 or WP_000728124.1 or WP_001215135.1 or WP_000884290.1

4. Tyrosine Transaminase, EC 2.6.1.1, 2.6.1.5, 2.6.1.57, 2.6.1.9
   2-Oxoglutarate + L-tyrosine ⇌ 3-(4-hydroxyphenyl)pyruvate + L-glutamate  (cytosol)
   Genes: 1154881.3.1617_21.peg or 1154881.3.2018_18.peg
   KEGG R00734; MetaNetX MNXR105000